One subsystem of AGORA2 Campylobacter subantarcticus LMG 24374, a genome-scale metabolic model of Campylobacter subantarcticus LMG 24374, version 2.01: 10 reactions and 8 genes.

1. NAD Kinase, EC 2.7.1.23
   ATP + NAD+ → ADP + H+ + NADP+  (cytosol)
   Genes: CSUB8521_RS03445
   Rhea 18632; KEGG R00104; MetaNetX MNXR101882

2. NAD kinase (dTTP), EC 2.7.1.23
   dTTP + NAD+ → dTDP + H+ + NADP+  (cytosol)
   Genes: CSUB8521_RS03445
   MetaNetX MNXR94325

3. Purine-Nucleoside Phosphorylase, EC 2.4.2.-, 2.4.2.1
   phosphate + N-Ribosylnicotinamide ⇌ H+ + Nicotinamide + alpha-D-Ribose 1-phosphate  (cytosol)
   Genes: CSUB8521_RS00090
   KEGG R02294; MetaNetX MNXR103048

4. nicotinamidase, EC 3.5.1.19
   H2O + Nicotinamide → Nicotinate + Ammonium  (cytosol)
   Genes: CSUB8521_RS01055
   MetaNetX MNXR83458

5. NAPRTase, EC 2.4.2.11
   H+ + Nicotinate + 5-Phospho-alpha-D-ribose 1-diphosphate → Nicotinate D-ribonucleotide + Diphosphate  (cytosol)
   Genes: CSUB8521_RS06795
   MetaNetX MNXR101910

6. Nicotinate-Nucleotide Adenylyltransferase, EC 2.7.7.1, 2.7.7.18
   ATP + H+ + Nicotinate D-ribonucleotide → Deamino-NAD+ + Diphosphate  (cytosol)
   Genes: CSUB8521_RS02235
   Rhea 22863; KEGG R03005; MetaNetX MNXR101978

7. NAD synthase (nh3), EC 6.3.1.5, 6.3.5.1
   ATP + Deamino-NAD+ + Ammonium → AMP + H+ + NAD+ + Diphosphate  (cytosol)
   Genes: CSUB8521_RS05315
   Rhea 21191; KEGG R00189; MetaNetX MNXR101897

8. Nicotinate-nucleotide dimethylbenzimidazole phosphoribosyltransferase, EC 2.4.2.21
   5,6-Dimethylbenzimidazole + Nicotinate D-ribonucleotide → N1-(5-Phospho-alpha-D-ribosyl)-5,6-dimethylbenzimidazole + H+ + Nicotinate  (cytosol)
   MetaNetX MNXR3837

9. nucleotide phosphatase, EC 2.4.2.1
   H+ + Nicotinate + alpha-D-Ribose 1-phosphate ⇌ Nicotinate D-ribonucleoside + phosphate  (cytosol)
   Genes: CSUB8521_RS00090
   MetaNetX MNXR3856

10. Nicotinate D-Ribonucleotide Phosphohydrolase, EC 3.1.3.-, 3.1.3.5
   H2O + Nicotinate D-ribonucleotide → Nicotinate D-ribonucleoside + phosphate  (cytosol)
   Genes: CSUB8521_RS07850 or CSUB8521_RS00900
   Rhea 30938; KEGG R03346; MetaNetX MNXR102027

Subsystem: NAD metabolism